sucrose biosynthesis I (from photosynthesis) in Thomasclavelia ramosa DSM 1402
Subsystem of Generated by homology with MetaCyc database (JunGeng/Microbiota-D3), a genome-scale metabolic model of Thomasclavelia ramosa DSM 1402. It holds 4 reactions and 4 genes.

reaction | equation | compartment | EC | gene rule | PMID
F16ALDOLASE-RXN: fructose-bisphosphate aldolase;fructose-1,6-bisphosphate aldolase;D-fructose-1,6-bisphosphate D-glyceraldehyde-3-phosphate-lyase (glycerone-phosphate-forming);fructose bisphosphate aldolase;D-fructose 1,6-bisphosphate aldolase | beta-D-fructose 1,6-bisphosphate <-> glycerone phosphate + D-glyceraldehyde 3-phosphate | system | 4.1.2.13 | fba | -
GAPOXNPHOSPHN-RXN: glyceraldehyde-3-phosphate dehydrogenase;NAD-dependent glyceraldehyde-3-phosphate dehydrogenase;NAD+-dependent glyceraldehyde-3-phosphate dehydrogenase;glyceraldehyde 3-phosphate dehydrogenase | D-glyceraldehyde 3-phosphate + NAD+ + phosphate <-> 3-phospho-D-glyceroyl-phosphate + NADH + H+ | system | 1.2.1.12 | gap | -
PHOSGLYPHOS-RXN: phosphoglycerate kinase;3-phosphoglycerate kinase | ATP + 3-phospho-D-glycerate <-> ADP + 3-phospho-D-glyceroyl-phosphate | system | 2.7.2.3 | I6I62_RS15270 | -
PGLUCISOM-RXN: phosphohexose isomerase;phosphoglucose isomerase;glucose-6-phosphate isomerase;Glucose-6-phosphate isomerase;glucose 6-phosphate isomerase | D-glucose-6-phosphate <-> beta-D-fructofuranose 6-phosphate | system | 5.3.1.9 | I6I62_RS06570 | -